Galactose metabolism - Duncaniella sp. C9
KEGG pathway duq00052
Organism: Duncaniella sp. C9 (Prokaryotes > Bacteria > Bacteroidota > Duncaniella)
Derived from the reference map by orthology, which does not show that the pathway is active here.
Only part of this genome's gene assignments is listed here.
Class: Metabolism > Carbohydrate metabolism

[Galactose degradation, Leloir pathway, galactose => alpha-D-glucose-1P (module M00632, partly present)]
(1) D-Galactose => alpha-D-Galactose. Reaction R10619.
(2) alpha-D-Galactose => alpha-D-Galactose 1-phosphate. ATP + alpha-D-Galactose <=> ADP + alpha-D-Galactose 1-phosphate (R01092, EC 2.7.1.6). Catalysed by galactokinase: galK (E7745_06840).
(3) alpha-D-Galactose 1-phosphate + UDP-glucose <=> UDP-alpha-D-galactose + D-Glucose 1-phosphate. Reaction R00955.
(4) UDP-alpha-D-galactose <=> UDP-glucose. UDP-glucose <=> UDP-alpha-D-galactose (R00291, EC 5.1.3.2). Catalysed by UDP-glucose 4-epimerase: galE (E7745_10065).

[Further reactions]
* D-Tagatose 6-phosphate <=> D-Tagatose 1,6-bisphosphate. D-Tagatose 6-phosphate + ATP <=> D-Tagatose 1,6-bisphosphate + ADP (R03236, EC 2.7.1.11). Catalysed by 6-phosphofructokinase 1: pfkA (E7745_00645).
* D-Tagatose 6-phosphate <=> D-Tagatose 1,6-bisphosphate. CTP + D-Tagatose 6-phosphate <=> CDP + D-Tagatose 1,6-bisphosphate (R03237, EC 2.7.1.11). Catalysed by 6-phosphofructokinase 1: pfkA.
* D-Tagatose 6-phosphate <=> D-Tagatose 1,6-bisphosphate. UTP + D-Tagatose 6-phosphate <=> UDP + D-Tagatose 1,6-bisphosphate (R03238, EC 2.7.1.11). Catalysed by 6-phosphofructokinase 1: pfkA.
* D-Tagatose 6-phosphate <=> D-Tagatose 1,6-bisphosphate. ITP + D-Tagatose 6-phosphate <=> IDP + D-Tagatose 1,6-bisphosphate (R03239, EC 2.7.1.11). Catalysed by 6-phosphofructokinase 1: pfkA.
* D-Galactose <=> D-Tagatose (R13545, EC 5.3.1.4). Catalysed by L-arabinose isomerase: araA (E7745_06240).
* Lactose => alpha-D-Glucose + D-Galactose. Lactose + H2O <=> alpha-D-Glucose + D-Galactose (R01678, EC 3.2.1.23). Catalysed by beta-galactosidase: E7745_11635.
* Galactan => D-Galactose. Galactan + H2O <=> D-Galactose + Galactan (R01105, EC 3.2.1.23). Catalysed by beta-galactosidase: E7745_11635.
